One subsystem of SRR9219946.asm1 (Gibbons-Lab/2021_microbiome_course_data), a genome-scale metabolic model of an organism or community that the file does not name: 3 reactions and 5 genes.
The model file names no subsystems; reactions are grouped by the subsystem or pathway that their identifiers have in BiGG, VMH, KEGG or MetaCyc, so a group may be only a fragment of its pathway.

1. D Galactosamine transport via PEPPyr  periplasm
   D Galactosamine C6H13NO5 [periplasm] + Phosphoenolpyruvate [cytosol] → D Galactosamine 6 phosphate C6H14NO8P [cytosol] + Pyruvate [cytosol]
   Genes: k141_134_121 and k141_134_126 and k141_134_127
   MetaNetX MNXR99932

2. N Acetyl D Galactosamine 6 phosphate isomerase, EC 5.3.1.-
   D Galactosamine 6 phosphate C6H14NO8P + H2O → Ammonium + D-Tagatose 6-phosphate  (cytosol)
   Genes: k141_134_128
   Rhea 47680, 47681; KEGG R08365; MetaNetX MNXR99931

3. Raffinose hydrolase, EC 3.2.1.26
   H2O + Raffinose → D-Fructose + Melibiose  (periplasm)
   Genes: k141_111_99
   MetaNetX MNXR143330

Genes: k141_134_128, k141_134_121, k141_134_126, k141_134_127, k141_111_99

Subsystem: Alternate Carbon source